One subsystem of iEcHS_1320 (pascalaldo/bigg_models_data), a genome-scale metabolic model of an organism or community that the file does not name: 228 reactions and 180 genes (part 1 of 2).

1. acyl-carrier protein synthase, EC 2.7.8.7
   CoA + apoprotein => acyl carrier protein + Adenosine 3',5'-bisphosphate + H+  (cytosol)
   Genes: EcHS_A3674 or EcHS_A2718

2. 4-amino-4-deoxychorismate synthase, EC 2.6.1.85
   L-Glutamine + chorismate => L-Glutamate + 4-amino-4-deoxychorismate  (cytosol)
   Genes: EcHS_A3557 and EcHS_A1902

3. 4-aminobenzoate synthase, EC 4.1.3.38
   4-amino-4-deoxychorismate => Pyruvate + H+ + 4-Aminobenzoate  (cytosol)
   Genes: EcHS_A1218

4. dihydropteroate synthase, EC 2.5.1.15
   6-hydroxymethyl-dihydropterin pyrophosphate + 4-Aminobenzoate => Dihydropteroate + Diphosphate  (cytosol)
   Genes: EcHS_A3369

5. dihydrofolate synthase, EC 6.3.2.12, 6.3.2.17
   L-Glutamate + Dihydropteroate + ATP => Phosphate + ADP + 7,8-Dihydrofolate + H+  (cytosol)
   Genes: EcHS_A2466

6. dihydrofolate reductase, EC 1.5.1.3
   7,8-Dihydrofolate + NADPH + H+ <=> NADP+ + 5,6,7,8-Tetrahydrofolate  (cytosol)
   Genes: EcHS_A1681 or EcHS_A0054

7. 1-deoxy-D-xylulose 5-phosphate synthase, EC 2.2.1.7
   Pyruvate + Glyceraldehyde 3-phosphate + H+ => CO2 + 1-deoxy-D-xylulose 5-phosphate  (cytosol)
   Genes: EcHS_A0491

8. 1-deoxy-D-xylulose reductoisomerase, EC 1.1.1.267
   NADPH + 1-deoxy-D-xylulose 5-phosphate + H+ => 2-C-methyl-D-erythritol 4-phosphate + NADP+  (cytosol)
   Genes: EcHS_A0175

9. 2-C-methyl-D-erythritol 4-phosphate cytidylyltransferase, EC 2.7.7.60
   2-C-methyl-D-erythritol 4-phosphate + CTP + H+ => 4-(cytidine 5'-diphospho)-2-C-methyl-D-erythritol + Diphosphate  (cytosol)
   Genes: EcHS_A2885

10. 4-(cytidine 5'-diphospho)-2-C-methyl-D-erythritol kinase, EC 2.7.1.148
   ATP + 4-(cytidine 5'-diphospho)-2-C-methyl-D-erythritol => 2-phospho-4-(cytidine 5'-diphospho)-2-C-methyl-D-erythritol + ADP + H+  (cytosol)
   Genes: EcHS_A1313

11. 2-C-methyl-D-erythritol 2,4-cyclodiphosphate synthase, EC 4.6.1.12
   2-phospho-4-(cytidine 5'-diphospho)-2-C-methyl-D-erythritol => CMP + 2-C-methyl-D-erythritol 2,4-cyclodiphosphate  (cytosol)
   Genes: EcHS_A2884

12. 2C-methyl-D-erythritol 2,4 cyclodiphosphate dehydratase
   2 Flavodoxin reduced + 2-C-methyl-D-erythritol 2,4-cyclodiphosphate + H+ => H2O + 2 flavodoxin semi oxidized + 1-hydroxy-2-methyl-2-(E)-butenyl 4-diphosphate  (cytosol)
   Genes: (EcHS_A3054 and EcHS_A2666) or (EcHS_A0731 and EcHS_A2666)

13. 1-hydroxy-2-methyl-2-(E)-butenyl 4-diphosphate reductase (dmpp), EC 1.17.1.2
   NADH + 1-hydroxy-2-methyl-2-(E)-butenyl 4-diphosphate + H+ => H2O + NAD+ + Dimethylallyl diphosphate  (cytosol)
   Genes: EcHS_A0031

14. dimethylallyltranstransferase, EC 2.5.1.1
   Dimethylallyl diphosphate + Isopentenyl diphosphate => Geranyl diphosphate + Diphosphate  (cytosol)
   Genes: EcHS_A0492

15. geranyltranstransferase, EC 2.5.1.10
   Geranyl diphosphate + Isopentenyl diphosphate => Farnesyl diphosphate + Diphosphate  (cytosol)
   Genes: EcHS_A0492

16. Heme O synthase, EC 2.5.1.-
   Protoheme + H2O + Farnesyl diphosphate => Heme O + Diphosphate  (cytosol)
   Genes: EcHS_A0503

17. Octaprenyl pyrophosphate synthase, EC 2.5.1.90
   5 Isopentenyl diphosphate + Farnesyl diphosphate => 5 Diphosphate + all-trans-Octaprenyl diphosphate  (cytosol)
   Genes: EcHS_A3380

18. 1,4-dihydroxy-2-naphthoate octaprenyltransferase, EC 2.5.1.74
   1,4-Dihydroxy-2-naphthoate + all-trans-Octaprenyl diphosphate + H+ => CO2 + 2-Demethylmenaquinol 8 + Diphosphate  (cytosol)
   Genes: EcHS_A4162

19. S-adenosylmethione:2-demthylmenaquinole methyltransferase (menaquinone 8), EC 2.1.1.163
   2-Demethylmenaquinol 8 + S-Adenosyl-L-methionine => Menaquinol 8 + S-Adenosyl-L-homocysteine + H+  (cytosol)
   Genes: EcHS_A4057

20. Hydroxybenzoate octaprenyltransferase, EC 2.5.1.39
   4-Hydroxybenzoate + all-trans-Octaprenyl diphosphate => Diphosphate + 3-Octaprenyl-4-hydroxybenzoate  (cytosol)
   Genes: EcHS_A4280

21. Octaprenyl-hydroxybenzoate decarboxylase, EC 4.1.1.98
   3-Octaprenyl-4-hydroxybenzoate + H+ => CO2 + 2-Octaprenylphenol  (cytosol)
   Genes: EcHS_A4065 and EcHS_A2462

22. 2-Octaprenylphenol hydroxylase
   0.5 O2 + 2-Octaprenylphenol => 2-Octaprenyl-6-hydroxyphenol  (cytosol)
   Genes: EcHS_A4059

23. 2-octaprenyl-6-hydroxyphenol methylase, EC 2.1.1.222
   S-Adenosyl-L-methionine + 2-Octaprenyl-6-hydroxyphenol => 2-Octaprenyl-6-methoxyphenol + S-Adenosyl-L-homocysteine + H+  (cytosol)
   Genes: EcHS_A2372

24. 2-octaprenyl-6-methoxyphenol hydroxylase
   2-Octaprenyl-6-methoxyphenol + 0.5 O2 => 2-Octaprenyl-6-methoxy-1,4-benzoquinol  (cytosol)
   Genes: EcHS_A3066

25. 2-Octaprenyl-6-methoxy-benzoquinol methylase, EC 2.1.1.201
   S-Adenosyl-L-methionine + 2-Octaprenyl-6-methoxy-1,4-benzoquinol => 2-Octaprenyl-3-methyl-6-methoxy- 1,4-benzoquinol + S-Adenosyl-L-homocysteine + H+  (cytosol)
   Genes: EcHS_A4057

26. 2-Octaprenyl-3-methyl-6-methoxy-1,4-benzoquinol hydroxylase
   2-Octaprenyl-3-methyl-6-methoxy- 1,4-benzoquinol + 0.5 O2 => 2-Octaprenyl-3-methyl-5-hydroxy-6-methoxy-1,4-benzoquinol  (cytosol)
   Genes: EcHS_A0709

27. 3-Dimethylubiquinonol 3-methyltransferase, EC 2.1.1.64
   S-Adenosyl-L-methionine + 2-Octaprenyl-3-methyl-5-hydroxy-6-methoxy-1,4-benzoquinol => Ubiquinol-8 + S-Adenosyl-L-homocysteine + H+  (cytosol)
   Genes: EcHS_A2372

28. 2-Octaprenyl-3-methyl-6-methoxy-1,4-benzoquinol hydroxylase (anaerobic)
   2-Octaprenyl-3-methyl-6-methoxy- 1,4-benzoquinol + 3 H2O + NAD+ + 2 ATP => NADH + 2 Phosphate + 2-Octaprenyl-3-methyl-5-hydroxy-6-methoxy-1,4-benzoquinol + 2 ADP + 3 H+  (cytosol)

29. 2-octaprenyl-6-methoxyphenol hydroxylase (anaerobic)
   2-Octaprenyl-6-methoxyphenol + 3 H2O + NAD+ + 2 ATP => 2 ADP + NADH + 2-Octaprenyl-6-methoxy-1,4-benzoquinol + 2 Phosphate + 3 H+  (cytosol)

30. 2-Octaprenylphenol hydroxylase (anaerobic)
   2-Octaprenylphenol + 3 H2O + NAD+ + 2 ATP => NADH + 2 Phosphate + 2 ADP + 3 H+ + 2-Octaprenyl-6-hydroxyphenol  (cytosol)

31. Undecaprenyl diphosphate synthase, EC 2.5.1, 2.5.1.31, 2.5.1.
   8 Isopentenyl diphosphate + Farnesyl diphosphate => 8 Diphosphate + Undecaprenyl diphosphate  (cytosol)
   Genes: EcHS_A0176

32. isopentenyl-diphosphate D-isomerase, EC 5.3.3.2
   Isopentenyl diphosphate <=> Dimethylallyl diphosphate  (cytosol)
   Genes: EcHS_A3048

33. 1-hydroxy-2-methyl-2-(E)-butenyl 4-diphosphate reductase (ipdp), EC 1.17.1.2
   NADH + 1-hydroxy-2-methyl-2-(E)-butenyl 4-diphosphate + H+ => Isopentenyl diphosphate + NAD+ + H2O  (cytosol)
   Genes: EcHS_A0031

34. 2C methyl D erythritol 2 4 cyclodiphosphate dehydratase
   NADH + 2-C-methyl-D-erythritol 2,4-cyclodiphosphate => H2O + 1-hydroxy-2-methyl-2-(E)-butenyl 4-diphosphate + NAD+  (cytosol)
   Genes: EcHS_A2666

35. Pyridoxine 5'-phosphate synthase
   O-Phospho-4-hydroxy-L-threonine + NAD+ + 1-deoxy-D-xylulose 5-phosphate => CO2 + NADH + 2 H2O + Pyridoxine 5'-phosphate + Phosphate + H+  (cytosol)
   Genes: EcHS_A0058 and EcHS_A2719

36. pyridoxine 5'-phosphate oxidase (anaerboic
   Pyridoxine 5'-phosphate + NAD+ => NADH + Pyridoxal 5'-phosphate + H+  (cytosol)

37. D-alanine transaminase
   Pyridoxal 5'-phosphate + D-Alanine => Pyruvate + Pyridoxamine 5'-phosphate  (cytosol)
   Genes: EcHS_A2704 or EcHS_A0974

38. hypothetical enyme, EC 3.1.3.74
   H2O + Pyridoxamine 5'-phosphate => Pyridoxamine + Phosphate  (cytosol)

39. pyridoxamine kinase, EC 2.7.1.35
   Pyridoxamine + ATP => ADP + Pyridoxamine 5'-phosphate + H+  (cytosol)
   Genes: EcHS_A2553

40. pyridoxamine 5'-phosphate oxidase, EC 1.4.3.5
   Pyridoxamine 5'-phosphate + H2O + O2 => Hydrogen peroxide + Pyridoxal 5'-phosphate + Ammonium  (cytosol)
   Genes: EcHS_A1714

41. alanine transaminase
   L-Alanine + Pyridoxal 5'-phosphate => Pyruvate + Pyridoxamine 5'-phosphate  (cytosol)
   Genes: EcHS_A0974 or EcHS_A2704

42. Pyridoxal 5-phosphate phosphatase, EC 3.1.3.74
   H2O + Pyridoxal 5'-phosphate => Phosphate + Pyridoxal  (cytosol)
   Genes: EcHS_A0523 or EcHS_A4050 or EcHS_A0820

43. pyridoxal kinase, EC 2.7.1.35
   ATP + Pyridoxal => ADP + Pyridoxal 5'-phosphate + H+  (cytosol)
   Genes: EcHS_A1712 or EcHS_A2553

44. pyridoxine 5'-phosphate oxidase, EC 1.4.3.5
   Pyridoxine 5'-phosphate + O2 => Pyridoxal 5'-phosphate + Hydrogen peroxide  (cytosol)
   Genes: EcHS_A1714

45. Pyridoxine 5-phosphate phosphatase, EC 3.1.3.74
   H2O + Pyridoxine 5'-phosphate => Phosphate + Pyridoxine  (cytosol)
   Genes: EcHS_A0820

46. pyridoxine kinase, EC 2.7.1.35
   ATP + Pyridoxine => ADP + Pyridoxine 5'-phosphate + H+  (cytosol)
   Genes: EcHS_A2553

47. thiazole phosphate synthesis
   dehydroglycine + IscS with bound sulfur + NADPH + ATP + H+ + 1-deoxy-D-xylulose 5-phosphate => NADP+ + AMP + CO2 + 2 H2O + IscS sulfur acceptor protein + Diphosphate + 4-Methyl-5-(2-phosphoethyl)-thiazole  (cytosol)
   Genes: EcHS_A2681 and EcHS_A4226 and EcHS_A4223 and EcHS_A0495 and EcHS_A4225

48. thiamine-phosphate diphosphorylase, EC 2.5.1.3
   4-Methyl-5-(2-phosphoethyl)-thiazole + H+ + 2-Methyl-4-amino-5-hydroxymethylpyrimidine diphosphate => Diphosphate + Thiamin monophosphate  (cytosol)
   Genes: EcHS_A4227

49. thiamine-phosphate kinase, EC 2.7.4.16
   ATP + Thiamin monophosphate => ADP + Thiamine diphosphate  (cytosol)
   Genes: EcHS_A0488

50. thiamin pyrophosphatase, EC 3.6.1, 3.6.1.-, 3.6.1.15
   H2O + Thiamine diphosphate => Phosphate + Thiamin monophosphate + H+  (cytosol)
   Genes: EcHS_A1254

51. ThDP adenylyl transferase, EC 2.7.7
   ADP + Thiamine diphosphate + H+ => adenosine thiamine triphosphate + Phosphate  (cytosol)

52. ISC Cysteine desulfuration
   L-Cysteine + IscS sulfur acceptor protein => L-Alanine + IscS with bound sulfur  (cytosol)
   Genes: EcHS_A2681

53. 8-amino-7-oxononanoate synthase, EC 2.3.1.47
   L-Alanine + Pimeloyl-[acyl-carrier protein] => CO2 + acyl carrier protein + 8-Amino-7-oxononanoate  (cytosol)
   Genes: EcHS_A0830

54. adenosylmethionine-8-amino-7-oxononanoate transaminase, EC 2.6.1.62
   S-Adenosyl-L-methionine + 8-Amino-7-oxononanoate <=> S-Adenosyl-4-methylthio-2-oxobutanoate + 7,8-Diaminononanoate  (cytosol)
   Genes: EcHS_A0829

55. dethiobiotin synthase, EC 6.3.3.3
   CO2 + 7,8-Diaminononanoate + ATP => ADP + Dethiobiotin + Phosphate + 3 H+  (cytosol)
   Genes: EcHS_A0832

56. Biotin synthase
   Dethiobiotin + S-Adenosyl-L-methionine + [2Fe-2S] iron-sulfur cluster => [2Fe-1S] desulfurated iron-sulfur cluster + 5'-Deoxyadenosine + L-Methionine + Biotin + H+  (cytosol)
   Genes: EcHS_A0828

57. ISC [2Fe-2S] regeneration
   [2Fe-1S] desulfurated iron-sulfur cluster + IscU scaffold protein + IscS with bound sulfur => IscS sulfur acceptor protein + 4 H+ + IscU with bound [2Fe-2S] cluster  (cytosol)
   Genes: EcHS_A2681 and EcHS_A2680

58. ISC [2Fe-2S] Synthesis II
   2 IscS with bound sulfur + 2 Fe2+ + IscU with bound [2Fe-2S] cluster + FADH2 => IscU with two bound [2Fe-2S] clusters + 2 IscS sulfur acceptor protein + FAD + 6 H+  (cytosol)
   Genes: EcHS_A4028 and EcHS_A2681 and EcHS_A2680

59. ISC [4Fe-4S] Reduction
   IscU with two bound [2Fe-2S] clusters + FADH2 + 2 H+ => IscU with bound [4Fe-4S] cluster + FAD  (cytosol)
   Genes: EcHS_A2680

60. ISC [4Fe-4S] Transfer
   IscU with bound [4Fe-4S] cluster + 4 H+ => [4Fe-4S] iron-sulfur cluster + IscU scaffold protein  (cytosol)
   Genes: EcHS_A2679 and EcHS_A2680

61. iron-sulfur cluster damage (peroxide, spontaneous)
   Hydrogen peroxide + 2 [4Fe-4S] iron-sulfur cluster + 2 H+ => 2 H2O + 2 [3Fe-4S] damaged iron-sulfur cluster + 2 Fe3+  (cytosol)
   Genes: none (spontaneous)

62. iron-sulfur cluster repair
   Fe2+ + [3Fe-4S] damaged iron-sulfur cluster => [4Fe-4S] iron-sulfur cluster  (cytosol)
   Genes: EcHS_A4463

63. iron-sulfur cluster damage (nitrous oxide, spontaneous)
   2 Nitric oxide + 2 [4Fe-4S] iron-sulfur cluster + 2 H+ => H2O + 2 [3Fe-4S] damaged iron-sulfur cluster + Nitrous oxide + 2 Fe3+  (cytosol)
   Genes: none (spontaneous)

64. Fe(III) reduction
   2 Fe3+ + FADH2 => FAD + 2 Fe2+ + 2 H+  (cytosol)
   Genes: EcHS_A4066

65. Ferrochelatase, EC 4.99.1.1
   Protoporphyrin + Fe2+ => Protoheme + 2 H+  (cytosol)
   Genes: EcHS_A0552

66. ISC [2Fe-2S] Synthesis
   2 Fe2+ + IscU scaffold protein + FADH2 + 2 IscS with bound sulfur => 6 H+ + 2 IscS sulfur acceptor protein + FAD + IscU with bound [2Fe-2S] cluster  (cytosol)
   Genes: EcHS_A4028 and EcHS_A2681 and EcHS_A2680

67. ISC [2Fe-2S] Transfer
   IscU with bound [2Fe-2S] cluster + 4 H+ => [2Fe-2S] iron-sulfur cluster + IscU scaffold protein  (cytosol)
   Genes: EcHS_A2679 and EcHS_A2680

68. SUF [2Fe-2S] Synthesis
   ATP + 2 SufSE with bound sulfur + FADH2 + H2O + SufBCD scaffold complex + 2 Fe2+ => ADP + 2 SufSE sulfur acceptor complex + SufBCD with bound [2Fe-2S] cluster + Phosphate + FAD + 7 H+  (cytosol)
   Genes: EcHS_A4028 and EcHS_A1764 and EcHS_A1763 and EcHS_A1762 and EcHS_A1760 and EcHS_A1761

69. SUF [2Fe-2S] Synthesis II
   SufBCD with bound [2Fe-2S] cluster + FADH2 + 2 Fe2+ + H2O + 2 SufSE with bound sulfur + ATP => Phosphate + ADP + FAD + 7 H+ + SufBCD with two bound [2Fe-2S] clusters + 2 SufSE sulfur acceptor complex  (cytosol)
   Genes: EcHS_A4028 and EcHS_A1764 and EcHS_A1763 and EcHS_A1762 and EcHS_A1760 and EcHS_A1761

70. SUF [4Fe-4S] Reduction
   SufBCD with two bound [2Fe-2S] clusters + FADH2 + 2 H+ => SufBCD with bound [4Fe-4S] cluster + FAD  (cytosol)
   Genes: EcHS_A1764 and EcHS_A1763 and EcHS_A1762

71. SUF [4Fe-4S] Transfer
   SufBCD with bound [4Fe-4S] cluster + 4 H+ => SufBCD scaffold complex + [4Fe-4S] iron-sulfur cluster  (cytosol)
   Genes: EcHS_A1765 and EcHS_A1764 and EcHS_A1763 and EcHS_A1762

72. Lipoate synthase
   2 S-Adenosyl-L-methionine + octanoate (protein bound) + [4Fe-4S] iron-sulfur cluster + NAD+ + H+ => NADH + 2 5'-Deoxyadenosine + 2 Fe2+ + [2Fe-2S] iron-sulfur cluster + 2 L-Methionine + lipoate (protein bound)  (cytosol)
   Genes: EcHS_A0679

73. 5'-deoxyadenosine nuclosidase
   H2O + 5'-Deoxyadenosine => Adenine + 5'-deoxyribose  (cytosol)
   Genes: EcHS_A0163

74. sirohydrochlorin ferrochelatase, EC 4.99.1.4
   sirohydrochlorin + Fe2+ => Siroheme + 3 H+  (cytosol)
   Genes: EcHS_A3564

75. SUF [2Fe-2S] regeneration
   [2Fe-1S] desulfurated iron-sulfur cluster + H2O + SufBCD scaffold complex + ATP + SufSE with bound sulfur => SufBCD with bound [2Fe-2S] cluster + Phosphate + ADP + SufSE sulfur acceptor complex + 5 H+  (cytosol)
   Genes: EcHS_A1764 and EcHS_A1763 and EcHS_A1762 and EcHS_A1760 and EcHS_A1761

76. SUF [2Fe-2S] Transfer
   SufBCD with bound [2Fe-2S] cluster + 4 H+ => SufBCD scaffold complex + [2Fe-2S] iron-sulfur cluster  (cytosol)
   Genes: EcHS_A1765 and EcHS_A1764 and EcHS_A1763 and EcHS_A1762

77. SUF Cysteine desulfuration
   SufSE sulfur acceptor complex + L-Cysteine => L-Alanine + SufSE with bound sulfur  (cytosol)
   Genes: EcHS_A1760 and EcHS_A1761

78. MoaD sulfuration (nadh, assumed)
   NADH + MoaD Protein with bound AMP + IscS with bound sulfur => MoaD Protein with thiocarboxylate + AMP + IscS sulfur acceptor protein + NAD+  (cytosol)
   Genes: EcHS_A2681 and EcHS_A0838

79. molybdopterin synthase
   2 MoaD Protein with thiocarboxylate + cyclic pyranopterin monophosphate + Cu2+ => 2 MoaD Protein with carboxylate + molybdopterin + 5 H+  (cytosol)
   Genes: EcHS_A0838 and EcHS_A0839

80. molybdopterin synthase sulfurylase
   ATP + MoaD Protein with carboxylate + H+ => MoaD Protein with bound AMP + Diphosphate  (cytosol)
   Genes: EcHS_A0884

81. molybdopterin adenylyltransferase, EC 2.7.7.75
   ATP + molybdopterin + H+ => adenylated molybdopterin + Diphosphate  (cytosol)
   Genes: EcHS_A0010

82. bis-molybdenum cofactor synthase
   molybdenum cofactor + adenylated molybdopterin => bis-molybdenum cofactor + AMP + Cu2+  (cytosol)
   Genes: EcHS_A0885

83. bis-molybdopterin guanine dinucleotide synthase (single GDP)
   bis-molybdenum cofactor + GTP + H+ => bis-molybdopterin mono-guanine dinucleotide + Diphosphate  (cytosol)
   Genes: EcHS_A4080 or (EcHS_A4080 and EcHS_A4079)

84. bis-molybdopterin guanine dinucleotide synthase
   bis-molybdopterin mono-guanine dinucleotide + GTP + H+ => bis-molybdopterin guanine dinucleotide + Diphosphate  (cytosol)
   Genes: EcHS_A4080 or (EcHS_A4080 and EcHS_A4079)

85. tungsten bispterin cofactor synthase
   adenylated molybdopterin + tungsten binding cofactor => AMP + tungsten bispterin cofactor + Cu2+  (cytosol)
   Genes: EcHS_A0885

86. tungsten bispterin guanine dinucleotide synthase (single GDP)
   tungsten bispterin cofactor + GTP + H+ => tungsten bispterin cofactor mono-guanine dinucleotide + Diphosphate  (cytosol)
   Genes: EcHS_A4080 or (EcHS_A4080 and EcHS_A4079)

87. tungsten bispterin guanine dinucleotide synthase
   GTP + tungsten bispterin cofactor mono-guanine dinucleotide + H+ => tungsten bispterin cofactor guanine dinucleotide + Diphosphate  (cytosol)
   Genes: EcHS_A4080 or (EcHS_A4080 and EcHS_A4079)

88. molybdenum cofactor synthase
   Molybdate + adenylated molybdopterin + 2 H+ => AMP + H2O + molybdenum cofactor + Cu2+  (cytosol)
   Genes: EcHS_A0885

89. molybdopterin cytidine dinucleotide synthase
   molybdenum cofactor + CTP + H+ => molybdopterin cytosine dinucleotide + Diphosphate  (cytosol)
   Genes: EcHS_A3037

90. molybdopterin guanine dinucleotide synthase
   molybdenum cofactor + GTP + H+ => Diphosphate + molybdopterin guanine dinucleotide  (cytosol)
   Genes: EcHS_A4080 or (EcHS_A4080 and EcHS_A4079)

91. tungsten pterin cofactor synthase
   adenylated molybdopterin + tungstate + 2 H+ => AMP + H2O + tungsten binding cofactor + Cu2+  (cytosol)
   Genes: EcHS_A0885

92. thiazole phosphate synthesis
   L-Cysteine + ATP + L-Tyrosine + 1-deoxy-D-xylulose 5-phosphate => CO2 + AMP + 4-Hydroxy-benzyl-alcohol + 4-Methyl-5-(2-phosphoethyl)-thiazole + L-Alanine + Diphosphate + H2O + H+  (cytosol)
   Genes: EcHS_A2681 and EcHS_A4226 and (EcHS_A4223 and EcHS_A4224) and EcHS_A0495 and EcHS_A4225

93. gamma-glutamylcysteine synthetase, EC 6.3.2.2
   L-Glutamate + ATP + L-Cysteine => ADP + Phosphate + gamma-L-Glutamyl-L-cysteine + H+  (cytosol)
   Genes: EcHS_A2824

94. glutathione synthetase, EC 6.3.2.3
   gamma-L-Glutamyl-L-cysteine + Glycine + ATP => Phosphate + Reduced glutathione + ADP + H+  (cytosol)
   Genes: EcHS_A3105

95. formaldehyde glutathione ligase (spontaneous), EC 4.4.1.22
   Formaldehyde + Reduced glutathione <=> hydroxymethylglutathione  (cytosol)
   Genes: none (spontaneous)

96. formaldehyde dehydrogenase, EC 1.1.1, 1.1.1.284
   hydroxymethylglutathione + NAD+ <=> S-Formylglutathione + NADH + H+  (cytosol)
   Genes: EcHS_A0421

97. S-Formylglutathione hydralase, EC 3.1.2.12
   H2O + S-Formylglutathione => Reduced glutathione + Formate + H+  (cytosol)
   Genes: EcHS_A2288 or EcHS_A0420

98. glutathione oxidoreductase, EC 1.8.1.7
   NADPH + Oxidized glutathione + H+ <=> 2 Reduced glutathione + NADP+  (cytosol)
   Genes: EcHS_A3700

99. Glutamyl-tRNA synthetase, EC 6.1.1, 6.1.1.17, 6.1.1.24
   L-Glutamate + ATP + tRNA (Glu) => AMP + L-Glutamyl-tRNA(Glu) + Diphosphate  (cytosol)
   Genes: EcHS_A2537

100. glutamyl-tRNA reductase, EC 1.2.1.70
   L-Glutamyl-tRNA(Glu) + H+ + NADPH => L-Glutamate 1-semialdehyde + NADP+ + tRNA (Glu)  (cytosol)
   Genes: EcHS_A1315

101. glutamate-1-semialdehyde aminotransferase, EC 5.4.3.8
   L-Glutamate 1-semialdehyde <=> 5-Amino-4-oxopentanoate  (cytosol)
   Genes: EcHS_A0158

102. porphobilinogen synthase, EC 4.2.1.24
   2 5-Amino-4-oxopentanoate => 2 H2O + Porphobilinogen + H+  (cytosol)
   Genes: EcHS_A0433

103. hydroxymethylbilane synthase, EC 2.5.1.61, 4.3.1.8
   H2O + 4 Porphobilinogen => Hydroxymethylbilane + 4 Ammonium  (cytosol)
   Genes: EcHS_A4025

104. uroporphyrinogen-III synthase, EC 4.2.1.75
   Hydroxymethylbilane => Uroporphyrinogen III + H2O  (cytosol)
   Genes: EcHS_A4024

105. uroporphyrinogen methyltransferase, EC 2.1.1.107
   2 S-Adenosyl-L-methionine + Uroporphyrinogen III => dihydrosirohydrochlorin + 2 S-Adenosyl-L-homocysteine + H+  (cytosol)
   Genes: EcHS_A4023 or EcHS_A3564

106. sirohydrochlorin dehydrogenase (NAD), EC 1.3.1.76
   dihydrosirohydrochlorin + NAD+ => NADH + sirohydrochlorin + H+  (cytosol)
   Genes: EcHS_A3564

107. Sirohydrochlorin cobaltochelatase, EC 4.99.1.3
   dihydrosirohydrochlorin + Co2+ => Cobalt-precorrin-2 + 2 H+  (cytosol)
   Genes: EcHS_A3564

108. uroporphyrinogen decarboxylase (uroporphyrinogen III), EC 4.1.1.37
   Uroporphyrinogen III + 4 H+ => 4 CO2 + Coproporphyrinogen III  (cytosol)
   Genes: EcHS_A4231

Subsystem: Cofactor and Prosthetic Group Biosynthesis